Cardiolipin Biosynthesis CL(12:0/i-12:0/a-13:0/i-14:0) (SMP0192854)

Organism: Homo sapiens
Category: Metabolite Pathway / Metabolic

Description
Cardiolipin (CL) is an important component of the inner mitochondrial membrane where it constitutes about 20% of the total lipid composition. It is essential for the optimal function of numerous enzymes that are involved in mitochondrial energy metabolism (Wikipedia). Cardiolipin biosynthesis occurs mainly in the mitochondria, but there also exists an alternative synthesis route for CDP-diacylglycerol that takes place in the endoplasmic reticulum. This second route may supplement this pathway. All membrane-localized enzymes are coloured dark green in the image. First, dihydroxyacetone phosphate (or glycerone phosphate) from glycolysis is used by the cytosolic enzyme glycerol-3-phosphate dehydrogenase [NAD(+)] to synthesize sn-glycerol 3-phosphate. Second, the mitochondrial outer membrane enzyme glycerol-3-phosphate acyltransferase esterifies an acyl-group to the sn-1 position of sn-glycerol 3-phosphate to form 1-acyl-sn-glycerol 3-phosphate (lysophosphatidic acid or LPA). Third, the enzyme 1-acyl-sn-glycerol-3-phosphate acyltransferase converts LPA into phosphatidic acid (PA or 1,2-diacyl-sn-glycerol 3-phosphate) by esterifying an acyl-group to the sn-2 position of the glycerol backbone. PA is then transferred to the inner mitochondrial membrane to continue cardiolipin synthesis. Fourth, magnesium-dependent phosphatidate cytidylyltransferase catalyzes the conversion of PA into CDP-diacylglycerol. Fifth, CDP-diacylglycerol--glycerol-3-phosphate 3-phosphatidyltransferase synthesizes phosphatidylglycerophosphate (PGP). Sixth, phosphatidylglycerophosphatase and protein-tyrosine phosphatase dephosphorylates PGP to form phosphatidylglycerol (PG). Last, cardiolipin synthase catalyzes the synthesis of cardiolipin by transferring a phosphatidyl group from a second CDP-diacylglycerol to PG. It requires a divalent metal cation cofactor.

Reactions among these elements
1. Dihydroxyacetone phosphate + NADH => Glycerol 3-phosphate + NAD; catalysed by Glycerol-3-phosphate dehydrogenase [NAD(+)], cytoplasmic (GPD1)
2. Lauroyl-CoA + Glycerol 3-phosphate => Coenzyme A + LysoPA(12:0/0:0); catalysed by Glycerol-3-phosphate acyltransferase (GPAM), glycerol-3-phosphate acyltransferase

Proteins
Glycerol-3-phosphate dehydrogenase [NAD(+)], cytoplasmic (GPD1, P21695); 1-Acyl-sn-glycerol-3-phosphate acyltransferase epsilon (AGPAT5, Q9NUQ2); Phosphatidate cytidylyltransferase 2 (CDS2, O95674); CDP-diacylglycerol--glycerol-3-phosphate 3-phosphatidyltransferase, mitochondrial (PGS1, Q32NB8); Phosphatidylglycerophosphatase and protein-tyrosine phosphatase 1 (PTPMT1, Q8WUK0); Cardiolipin synthase (CRLS1, Q9UJA2); Glycerol-3-phosphate acyltransferase

Genes in the diagram
GPAM

Metabolites
CDP-DG(a-13:0/i-14:0); Coenzyme A; Cytidine monophosphate; Cytidine triphosphate; Dihydroxyacetone phosphate; Glycerol 3-phosphate; Hydrogen Ion; Isododecanoyl-CoA; Lauroyl-CoA; LysoPA(12:0/0:0); NAD; NADH; PG(16:0/16:0); Phosphate; Pyrophosphate; Water

References
PMID 16678169, PMID 21173190, PMID 22409430, PMID 18238778, PMID 16460752, PMID 24549054, PMID 7772607, PMID 14702039, PMID 17974005